One subsystem of Generated by homology with MetaCyc database (JunGeng/Microbiota-D3), a genome-scale metabolic model of an organism or community that the file does not name: 3 reactions and 4 genes.

reaction | equation | compartment | EC | gene rule | PMID
guanosine phosphorylase | guanosine + phosphate <-> guanine + alpha-D-ribose-1-phosphate | system | 2.4.2.15, 2.4.2.1 | WP_004606261.1 | -
guanine deaminase | guanine + H+ + H2O -> ammonium + xanthine | system | 3.5.4.3 | WP_004607741.1 | -
xanthine:NAD+ oxidoreductase;xanthine dehydrogenase | NAD+ + H2O + xanthine <-> NADH + H+ + urate | system | 1.17.1.4 | WP_004607739.1 or WP_004607740.1 | -

Genes: WP_004607739.1, WP_004607740.1, WP_004607741.1, WP_004606261.1

Subsystem: guanosine nucleotides degradation III